Galactose Degradation/Leloir Pathway (SMP0427023)

Organism: Helicobacter pylori P12
Category: Metabolite Pathway / Metabolic
Propagated by homology from SMP0000903

Description
The degradation of galactose, also known as Leloir pathway, requires 3 main enzymes once Beta-D-galactose has been converted to galactose through an Aldose-1-epimerase. These are: galactokinase , galactose-1-phosphate uridylyltransferase and UDP-glucose 4-epimerase. Beta-D-galactose can be uptaken from the environment through a galactose proton symporter. It can also be produced by lactose degradation involving a lactose permease to uptake lactose from the environment and a beta-galactosidase to turn lactose into Beta-D-galactose. Galactose is degraded through the following process: Beta-D-galactose is introduced into the cytoplasm through a galactose proton symporter, or it can be synthesized from an alpha lactose that is introduced into the cytoplasm through a lactose permease. Alpha lactose interacts with water through a beta-galactosidase resulting in a beta-D-glucose and beta-D-galactose. Beta-D-galactose is isomerized into D-galactose. D-Galactose undergoes phosphorylation through a galactokinase, hence producing galactose 1 phosphate. On the other side of the pathway, a gluose-1-phosphate (product of the interaction of alpha-D-glucose 6-phosphate with a phosphoglucomutase resulting in a alpha-D-glucose-1-phosphate, an isomer of Glucose 1-phosphate, or an isomer of Beta-D-glucose 1-phosphate) interacts with UTP and a hydrogen ion in order to produce a uridine diphosphate glucose. This is followed by the interaction of galactose-1-phosphate with an established amount of uridine diphosphate glucose through a galactose-1-phosphate uridylyltransferase, which in turn output a glucose-1-phosphate and a uridine diphosphate galactose. The glucose -1-phosphate is transformed into a uridine diphosphate glucose through UTP--glucose-1-phosphate uridylyltransferase. The product, uridine diphosphate glucose, can undergo a reversible reaction in which it can be turned into uridine diphosphategalactose through an UDP-glucose 4-epimerase, and so the cycle can keep going as long as more lactose or galactose is imported into the cell.